Results_151012_ethanol_0.25_iMM904_NADcorrected_1127_FTHFLm_YPEtoh (tlawrence3/Tasmanian-Devil): Ubiquinone Biosynthesis
Organism: Saccharomyces cerevisiae S288C
5 reactions.
The model file names no subsystems; reactions are grouped by the subsystem or pathway that their identifiers have in BiGG, VMH, KEGG or MetaCyc, so a group may be only a fragment of its pathway.

reaction | equation | compartment | EC | gene rule | PMID
3  4 hydroxyphenyl  lactate formation | 3 4 Hydroxyphenyl pyruvate + H + Nicotinamide adenine dinucleotide reduced => 3 4 Hydroxyphenyl lactate + NAD+ | mitochondrion | 1.1.1.222, 1.1.1.237 | - | -
4 hydroxycinnamate formation | 3 4 Hydroxyphenyl lactate => trans 4 Hydroxycinnamate + H2O | mitochondrion | 4.2.1.- | - | -
P coumaroyl CoA formation | trans 4 Hydroxycinnamate + ATP + Coenzyme_A => AMP + p coumaroyl CoA + Diphosphate | mitochondrion | 6.2.1.12 | - | -
4 hydroxybenzoyl CoA formation | Coenzyme_A + p coumaroyl CoA + H2O + NAD+ => 4 hydroxybenoyl CoA + Acetyl_CoA + H + Nicotinamide adenine dinucleotide reduced | mitochondrion | - | - | -
4 hydroxybenzoate formation | 4 hydroxybenoyl CoA + H2O => 4_Hydroxybenzoate + Coenzyme_A + H | mitochondrion | 3.1.2.23 | - | -